Transport in Limosilactobacillus reuteri subsp. pararodentium
Subsystem of Lactobacillus reuteri mlc3 (Tjmoutinho/Lactobacillus), a genome-scale metabolic model of Limosilactobacillus reuteri subsp. pararodentium. It holds 91 reactions and 61 genes.
The model file names no subsystems; reactions are grouped by the subsystem or pathway that their identifiers have in BiGG, VMH, KEGG or MetaCyc, so a group may be only a fragment of its pathway.

1. Urea transport via facilitate diffusion
   Urea [extracellular] <-> Urea [cytosol]
   Genes: 863369_._3_._peg_._555

2. hydrogenase (ubiquinone-8: 2 protons), EC 1.18.99.1
   2 H+ [cytosol] + H2 [cytosol] + Ubiquinone-8 [cytosol] -> 2 H+ [extracellular] + Ubiquinol-8 [cytosol]
   Genes: 863369_._3_._peg_._1545

3. L-methionine R-oxide transport via ABC system
   H2O [cytosol] + ATP [cytosol] + L-methionine R-oxide [extracellular] -> ADP [cytosol] + Phosphate [cytosol] + H+ [cytosol] + L-methionine R-oxide [cytosol]
   Genes: (863369_._3_._peg_._1402 or 863369_._3_._peg_._1650 or 863369_._3_._peg_._536) and 863369_._3_._peg_._1400

4. Lead (Pb+2) ABC transporter
   H2O [cytosol] + ATP [cytosol] + Pb [cytosol] -> ADP [cytosol] + Phosphate [cytosol] + H+ [cytosol] + Pb [extracellular]
   Genes: 863369_._3_._peg_._1388 or 863369_._3_._peg_._220

5. glycine transport in/out via proton symport, EC 2.A.3.1.-
   Glycine [extracellular] + H+ [extracellular] <-> Glycine [cytosol] + H+ [cytosol]
   Genes: 863369_._3_._peg_._429 or 863369_._3_._peg_._744

6. salicin transport via PEP:Pyr PTS
   Phosphoenolpyruvate [cytosol] + Salicin [extracellular] <-> Pyruvate [cytosol] + Salicin-6P [cytosol]
   Genes: 863369_._3_._peg_._255 or 863369_._3_._peg_._345

7. D-glucosamine transport via PEP:Pyr PTS
   Phosphoenolpyruvate [cytosol] + GLUM [extracellular] <-> Pyruvate [cytosol] + D-Glucosamine phosphate [cytosol]
   Genes: 863369_._3_._peg_._255 or 863369_._3_._peg_._345

8. D-fructose transport via PEP:Pyr PTS
   Phosphoenolpyruvate [cytosol] + D-Fructose [extracellular] <-> Pyruvate [cytosol] + D-fructose-1-phosphate [cytosol]
   Genes: 863369_._3_._peg_._255 or 863369_._3_._peg_._345

9. mannitol transport via PEP:Pyr PTS
   Phosphoenolpyruvate [cytosol] + D-Mannitol [extracellular] <-> Pyruvate [cytosol] + D-mannitol-1-phosphate [cytosol]
   Genes: 863369_._3_._peg_._255 or 863369_._3_._peg_._345

10. maltose transport via PEP:Pyr PTS
   Phosphoenolpyruvate [cytosol] + Maltose [extracellular] <-> Pyruvate [cytosol] + maltose-6-phosphate [cytosol]
   Genes: 863369_._3_._peg_._255 or 863369_._3_._peg_._345

11. sucrose transport via PEP:Pyr PTS
   Phosphoenolpyruvate [cytosol] + Sucrose [extracellular] <-> Pyruvate [cytosol] + 6-Phosphosucrose [cytosol]
   Genes: 863369_._3_._peg_._255 or 863369_._3_._peg_._345

12. Galactitol transport via PEP:Pyr PTS
   Phosphoenolpyruvate [cytosol] + Dulcose [extracellular] <-> Pyruvate [cytosol] + Galactitol 1-phosphate [cytosol]
   Genes: (863369_._3_._peg_._255 or 863369_._3_._peg_._345) and 863369_._3_._peg_._1114

13. N-Acetyl-D-glucosamine transport via PEP:Pyr PTS
   Phosphoenolpyruvate [cytosol] + N-Acetyl-D-glucosamine [extracellular] <-> Pyruvate [cytosol] + N-Acetyl-D-glucosamine 6-phosphate [cytosol]
   Genes: 863369_._3_._peg_._255 or 863369_._3_._peg_._345

14. arbutin transport via PEP:Pyr PTS
   Phosphoenolpyruvate [cytosol] + Ursin [extracellular] <-> Pyruvate [cytosol] + Arbutin-6P [cytosol]
   Genes: 863369_._3_._peg_._255 or 863369_._3_._peg_._345

15. D-sorbitol transport via PEP:Pyr PTS
   Phosphoenolpyruvate [cytosol] + Sorbitol [extracellular] <-> Pyruvate [cytosol] + Sorbitol 6-phosphate [cytosol]
   Genes: 863369_._3_._peg_._255 or 863369_._3_._peg_._345

16. D-mannose transport via PEP:Pyr PTS
   Phosphoenolpyruvate [cytosol] + D-Mannose [extracellular] <-> Pyruvate [cytosol] + D-mannose-6-phosphate [cytosol]
   Genes: 863369_._3_._peg_._255 or 863369_._3_._peg_._345

17. D-glucose transport via PEP:Pyr PTS
   D-Glucose [extracellular] + Phosphoenolpyruvate [cytosol] <-> Pyruvate [cytosol] + D-glucose-6-phosphate [cytosol]
   Genes: 863369_._3_._peg_._255 or 863369_._3_._peg_._345

18. trehalose transport via PEP:Pyr PTS
   Phosphoenolpyruvate [cytosol] + TRHL [extracellular] <-> Pyruvate [cytosol] + Trehalose 6-phosphate [cytosol]
   Genes: 863369_._3_._peg_._255 or 863369_._3_._peg_._345

19. cellobiose transport via PEP:Pyr PTS
   Phosphoenolpyruvate [cytosol] + CELB [extracellular] <-> Pyruvate [cytosol] + cellobiose 6-phoshate [cytosol]
   Genes: 863369_._3_._peg_._1445

20. Cadmium-translocating P-type ATPase, EC 3.6.3.3, 3.6.3.46, 3.A.3.-.-
   H2O [cytosol] + ATP [cytosol] + Cd2+ [cytosol] -> ADP [cytosol] + Phosphate [cytosol] + H+ [cytosol] + Cd2+ [extracellular]
   Genes: 863369_._3_._peg_._1388 or 863369_._3_._peg_._220

21. H2Ot5
   H2O [cytosol] -> H2O [extracellular]

22. Na+/glutamate symport
   L-Glutamate [extracellular] + Na+ [extracellular] <-> L-Glutamate [cytosol] + Na+ [cytosol]
   Genes: 863369_._3_._peg_._1017

23. 4-aminobutyrate/glutamate antiport
   L-Glutamate [extracellular] + GABA [cytosol] <-> L-Glutamate [cytosol] + GABA [extracellular]
   Genes: 863369_._3_._peg_._1775

24. glycerol-3-phosphate transport in via proton symport
   H+ [extracellular] + Glycerol-3-phosphate [extracellular] <-> H+ [cytosol] + Glycerol-3-phosphate [cytosol]
   Genes: 863369_._3_._peg_._1230

25. L-arabinose transport via proton symport
   H+ [extracellular] + L-Arabinose [extracellular] <-> H+ [cytosol] + L-Arabinose [cytosol]
   Genes: 863369_._3_._peg_._1793

26. D-gluconate transport via proton symport, reversible
   H+ [extracellular] + GLCN [extracellular] <-> H+ [cytosol] + GLCN [cytosol]
   Genes: 863369_._3_._peg_._1768

27. Ammonia transport via diffusion
   NH3 [extracellular] <-> NH3 [cytosol]
   Genes: 863369_._3_._peg_._405 or 863369_._3_._peg_._554

28. arginine/ornithine antiporter
   L-Arginine [extracellular] + Ornithine [cytosol] <-> L-Arginine [cytosol] + Ornithine [extracellular]
   Genes: 863369_._3_._peg_._1559 or 863369_._3_._peg_._1743 or 863369_._3_._peg_._244 or 863369_._3_._peg_._245 or 863369_._3_._peg_._955 or 863369_._3_._peg_._956

29. iron (II) transport via ABC system
   H2O [cytosol] + ATP [cytosol] + Fe2+ [extracellular] -> ADP [cytosol] + Phosphate [cytosol] + H+ [cytosol] + Fe2+ [cytosol]
   Genes: 863369_._3_._peg_._713

30. NMN permease
   Nicotinamide ribonucleotide [extracellular] <-> Nicotinamide ribonucleotide [cytosol]
   Genes: 863369_._3_._peg_._519

31. phosphate-transporting ATPase, EC 3.6.3.27, 3.A.1.7.-, 7.3.2.1
   H2O [cytosol] + ATP [cytosol] + Phosphate [extracellular] <-> ADP [cytosol] + 2 Phosphate [cytosol] + H+ [cytosol]
   Genes: 863369_._3_._peg_._336 and 863369_._3_._peg_._337 and 863369_._3_._peg_._338 and 863369_._3_._peg_._339

32. nonpolar-amino-acid-transporting ATPase, EC 3.6.3.22
   H2O [cytosol] + ATP [cytosol] + L-Methionine [extracellular] -> ADP [cytosol] + Phosphate [cytosol] + L-Methionine [cytosol] + H+ [cytosol]
   Genes: (863369_._3_._peg_._1402 or 863369_._3_._peg_._1650 or 863369_._3_._peg_._536) and 863369_._3_._peg_._1400

33. cytochrome oxidase bo3 (ubiquinol-8: 2.5 protons)
   0.5 O2 [cytosol] + 2.5 H+ [cytosol] + Ubiquinol-8 [cytosol] -> H2O [cytosol] + 2.5 H+ [extracellular] + Ubiquinone-8 [cytosol]
   Genes: 863369_._3_._peg_._1544 and 863369_._3_._peg_._1545

34. zinc transport via ABC system, EC 3.A.1.15.-, 7.2.2.s
   H2O [cytosol] + ATP [cytosol] + Zn2+ [extracellular] -> ADP [cytosol] + Phosphate [cytosol] + Zn2+ [cytosol] + H+ [cytosol]
   Genes: 863369_._3_._peg_._1431

35. NADH dehydrogenase (demethylmenaquinone-8 & 2.8 protons), EC 1.6.5.3
   NADH [cytosol] + 3.8 H+ [cytosol] + 2-Demethylmenaquinone 8 [cytosol] <-> NAD [cytosol] + 2.8 H+ [extracellular] + 2-Demethylmenaquinol 8 [cytosol]
   Genes: 863369_._3_._peg_._1342

36. D-serine transport via proton symport, EC 2.A.3.1.-
   H+ [extracellular] + D-Serine [extracellular] <-> H+ [cytosol] + D-Serine [cytosol]
   Genes: 863369_._3_._peg_._429 or 863369_._3_._peg_._744

37. SERt2, EC 2.A.42.-.-
   L-Serine [extracellular] + H+ [extracellular] <-> L-Serine [cytosol] + H+ [cytosol]
   Genes: 863369_._3_._peg_._429 or 863369_._3_._peg_._744

38. D-xylose transport in via proton symport
   H+ [extracellular] + Xylose [extracellular] <-> H+ [cytosol] + Xylose [cytosol]
   Genes: 863369_._3_._peg_._1793 or 863369_._3_._peg_._206 or 863369_._3_._peg_._203

39. D-methionine transport via ABC system, EC 7.4.2.j
   H2O [cytosol] + ATP [cytosol] + D-Methionine [extracellular] -> ADP [cytosol] + Phosphate [cytosol] + H+ [cytosol] + D-Methionine [cytosol]
   Genes: (863369_._3_._peg_._1402 or 863369_._3_._peg_._1650 or 863369_._3_._peg_._536) and 863369_._3_._peg_._1400

40. Xanthine ion-coupled transport, EC 2.A.40.-.-
   H+ [extracellular] + XAN [extracellular] <-> H+ [cytosol] + XAN [cytosol]
   Genes: 863369_._3_._peg_._958

41. NADH dehydrogenase (ubiquinone-8 & 3.5 protons), EC 1.6.5.3
   NADH [cytosol] + 4.5 H+ [cytosol] + Ubiquinone-8 [cytosol] <-> NAD [cytosol] + 3.5 H+ [extracellular] + Ubiquinol-8 [cytosol]
   Genes: 863369_._3_._peg_._1342

42. riboflavin transport in via proton symport
   H+ [extracellular] + Riboflavin [extracellular] <-> H+ [cytosol] + Riboflavin [cytosol]
   Genes: 863369_._3_._peg_._601

43. D-alanine transport via proton symport, EC 2.A.3.1.-
   H+ [extracellular] + D-Alanine [extracellular] <-> H+ [cytosol] + D-Alanine [cytosol]
   Genes: (863369_._3_._peg_._429 or 863369_._3_._peg_._744) or (863369_._3_._peg_._429 or 863369_._3_._peg_._744)

44. D-galactose transport in via proton symport
   H+ [extracellular] + Galactose [extracellular] <-> H+ [cytosol] + Galactose [cytosol]
   Genes: 863369_._3_._peg_._1793 or 863369_._3_._peg_._1705

45. Na+/malate symporter
   L-Malate [extracellular] + Na+ [extracellular] <-> L-Malate [cytosol] + Na+ [cytosol]
   Genes: 863369_._3_._peg_._1870

46. Maltose permease MAL31, EC 2.A.56.-.-
   H+ [extracellular] + L-Malate [extracellular] <-> H+ [cytosol] + L-Malate [cytosol]
   Genes: 863369_._3_._peg_._1870

47. L-lysine reversible transport via proton symport
   L-Lysine [extracellular] + H+ [extracellular] <-> L-Lysine [cytosol] + H+ [cytosol]
   Genes: 863369_._3_._peg_._1907

48. ATP phosphohydrolase (ferric-ion-transporting), EC 3.6.3.30, 7.2.2.e
   H2O [cytosol] + ATP [cytosol] + fe3 [extracellular] -> ADP [cytosol] + Phosphate [cytosol] + H+ [cytosol] + fe3 [cytosol]

49. Proton sodium antiport
   H+ [cytosol] + Na+ [extracellular] <-> H+ [extracellular] + Na+ [cytosol]
   Genes: 863369_._3_._peg_._1413 or 863369_._3_._peg_._1122 or (863369_._3_._peg_._1122 and 863369_._3_._peg_._1375)

50. manganese transport in via proton symport, EC 2.A.55.-.-
   Mn2+ [extracellular] + H+ [extracellular] -> Mn2+ [cytosol] + H+ [cytosol]
   Genes: 863369_._3_._peg_._1568 or 863369_._3_._peg_._921

51. cobalt transport in/out via permease (no H+)
   Co2+ [cytosol] <-> Co2+ [extracellular]
   Genes: 863369_._3_._peg_._960

52. Nitrate reductase (Ubiquinol-8), EC 1.7.99.4
   2 H+ [cytosol] + Nitrate [cytosol] + Ubiquinol-8 [cytosol] -> H2O [cytosol] + 2 H+ [extracellular] + Nitrite [cytosol] + Ubiquinone-8 [cytosol]
   Genes: 863369_._3_._peg_._164 and 863369_._3_._peg_._165 and 863369_._3_._peg_._166 and 863369_._3_._peg_._167

53. Nitrate reductase (Menaquinol-8)
   2 H+ [cytosol] + Nitrate [cytosol] + Menaquinol 8 [cytosol] <-> H2O [cytosol] + 2 H+ [extracellular] + Nitrite [cytosol] + Menaquinone 8 [cytosol]
   Genes: 863369_._3_._peg_._164 and 863369_._3_._peg_._165 and 863369_._3_._peg_._166 and 863369_._3_._peg_._167

54. NADH dehydrogenase (menaquinone-8 & 2 protons), EC 1.6.5.3
   NADH [cytosol] + 3 H+ [cytosol] + Menaquinone 8 [cytosol] -> NAD [cytosol] + 2 H+ [extracellular] + Menaquinol 8 [cytosol]
   Genes: 863369_._3_._peg_._1342

55. cytochrome oxidase bd (menaquinol-8: 2 protons)
   0.5 O2 [cytosol] + 2 H+ [cytosol] + Menaquinol 8 [cytosol] -> H2O [cytosol] + 2 H+ [extracellular] + Menaquinone 8 [cytosol]
   Genes: 863369_._3_._peg_._1545 or 863369_._3_._peg_._1544

56. L-methionine S-oxide transport via ABC system
   H2O [cytosol] + ATP [cytosol] + L-Methionine S-oxide [extracellular] -> ADP [cytosol] + Phosphate [cytosol] + H+ [cytosol] + L-Methionine S-oxide [cytosol]
   Genes: (863369_._3_._peg_._1402 or 863369_._3_._peg_._1650 or 863369_._3_._peg_._536) and 863369_._3_._peg_._1400

57. chlorideion transport out via diffusion
   Cl- [cytosol] <-> Cl- [extracellular]
   Genes: 863369_._3_._peg_._148

58. Transport of a-ketoglutarate, extracellular, EC 2.A.1.6.-
   2-Oxoglutarate [extracellular] + H+ [extracellular] <-> 2-Oxoglutarate [cytosol] + H+ [cytosol]
   Genes: 863369_._3_._peg_._1870

59. Mercury (Hg+2) ABC transporter
   H2O [cytosol] + ATP [cytosol] + Hg2+ [cytosol] -> ADP [cytosol] + Phosphate [cytosol] + H+ [cytosol] + Hg2+ [extracellular]
   Genes: 863369_._3_._peg_._1388 or 863369_._3_._peg_._220

60. Hypoxanthine ion-coupled transport
   H+ [extracellular] + HYXN [extracellular] <-> H+ [cytosol] + HYXN [cytosol]
   Genes: 863369_._3_._peg_._1773

61. Biotin ABC transporter
   H2O [cytosol] + ATP [cytosol] + BIOT [extracellular] -> ADP [cytosol] + Phosphate [cytosol] + H+ [cytosol] + BIOT [cytosol]
   Genes: 863369_._3_._peg_._625

62. O2 transport via diffusion
   O2 [extracellular] <-> O2 [cytosol]

63. Uracil permease, EC 2.A.40.-.-
   H+ [extracellular] + Uracil [extracellular] <-> H+ [cytosol] + Uracil [cytosol]
   Genes: 863369_._3_._peg_._258

64. ATP phosphohydrolase (polar-amino-acid-importing), EC 3.6.3.21, 7.4.2.1
   H2O [cytosol] + ATP [cytosol] + L-Glutamine [extracellular] -> ADP [cytosol] + Phosphate [cytosol] + L-Glutamine [cytosol] + H+ [cytosol]
   Genes: 863369_._3_._peg_._1896

65. Potassium uptake, EC 1.A.1.-.-
   K+ [extracellular] <-> K+ [cytosol]
   Genes: 863369_._3_._peg_._1504

66. thiamine transport via ABC system, EC 7.6.2.p
   H2O [cytosol] + ATP [cytosol] + Thiamin [extracellular] -> ADP [cytosol] + Phosphate [cytosol] + H+ [cytosol] + Thiamin [cytosol]
   Genes: 863369_._3_._peg_._1124 and 863369_._3_._peg_._1125

67. CO2 transporter via diffusion
   CO2 [extracellular] <-> CO2 [cytosol]

68. Branched chain amino acid:H+ symporter (Isoleucine)
   H+ [extracellular] + L-Isoleucine [extracellular] -> H+ [cytosol] + L-Isoleucine [cytosol]

69. S-Adenosyl-L-homocysteine transporter
   S-Ribosylhomocysteine [extracellular] -> S-Ribosylhomocysteine [cytosol]

70. calcium transport in/out via proton antiporter, EC 2.A.19.-.-
   Ca2+ [extracellular] + H+ [cytosol] -> Ca2+ [cytosol] + H+ [extracellular]

71. TYRt6, EC 2.A.3.1.-
   H+ [extracellular] + L-Tyrosine [extracellular] -> H+ [cytosol] + L-Tyrosine [cytosol]

72. Heme transport via ABC system
   H2O [cytosol] + ATP [cytosol] + Heme [extracellular] -> ADP [cytosol] + Phosphate [cytosol] + Heme [cytosol] + H+ [cytosol]

73. L-tryptophan transport in via proton symport, EC 2.A.3.1.-
   L-Tryptophan [extracellular] + H+ [extracellular] -> L-Tryptophan [cytosol] + H+ [cytosol]

74. Dephospho-CoA transporter
   2 H+ [extracellular] + Dephospho-CoA [extracellular] -> 2 H+ [cytosol] + Dephospho-CoA [cytosol]

75. ATP phosphohydrolase (polar-amino-acid-importing), EC 3.6.3.21
   H2O [cytosol] + ATP [cytosol] + L-Histidine [extracellular] -> ADP [cytosol] + Phosphate [cytosol] + H+ [cytosol] + L-Histidine [cytosol]

76. Octadecanoate transport via proton symport
   H+ [extracellular] + ocdca [extracellular] -> H+ [cytosol] + ocdca [cytosol]

77. sulfate transport in via proton symport, EC 2.A.53.-.-
   Sulfate [extracellular] + H+ [extracellular] -> Sulfate [cytosol] + H+ [cytosol]

78. nonpolar-amino-acid-transporting ATPase, EC 3.6.3.22
   H2O [cytosol] + ATP [cytosol] + L-Leucine [extracellular] -> ADP [cytosol] + Phosphate [cytosol] + H+ [cytosol] + L-Leucine [cytosol]

79. CoA transporter
   CoA [extracellular] -> CoA [cytosol]

80. spermidine transport via ABC system, EC 3.6.3.31
   H2O [cytosol] + ATP [cytosol] + Spermidine [extracellular] -> ADP [cytosol] + Phosphate [cytosol] + H+ [cytosol] + Spermidine [cytosol]

81. oligopeptide-transporting ATPase, EC 3.6.3.23, 3.A.1.5.-
   H2O [cytosol] + ATP [cytosol] + Ala-Leu [extracellular] -> ADP [cytosol] + Phosphate [cytosol] + H+ [cytosol] + Ala-Leu [cytosol]

82. chorismate transport in/out via proton symport
   H+ [extracellular] + Chorismate [extracellular] -> H+ [cytosol] + Chorismate [cytosol]

83. folate transport via proton simport
   H+ [extracellular] + Folate [extracellular] -> H+ [cytosol] + Folate [cytosol]

84. 4-Hydroxybenzoate transport via proton symport
   H+ [extracellular] + 4-Hydroxybenzoate [extracellular] -> H+ [cytosol] + 4-Hydroxybenzoate [cytosol]

85. L-valine transport in via proton symport
   H+ [extracellular] + L-Valine [extracellular] -> H+ [cytosol] + L-Valine [cytosol]

86. PHEt6, EC 2.A.3.1.-
   L-Phenylalanine [extracellular] + H+ [extracellular] -> L-Phenylalanine [cytosol] + H+ [cytosol]

87. Guanosine ion-coupled transport
   H+ [extracellular] + Guanosine [extracellular] -> H+ [cytosol] + Guanosine [cytosol]

88. Copper transport via ABC system
   H2O [cytosol] + ATP [cytosol] + Cu2+ [extracellular] -> ADP [cytosol] + Phosphate [cytosol] + Cu2+ [cytosol] + H+ [cytosol]
   Genes: 863369_._3_._peg_._1388 or 863369_._3_._peg_._220

89. Copper-transporting ATPase, EC 3.6.3.-, 3.6.3.4, 3.A.3.-.-
   H2O [cytosol] + ATP [cytosol] + Cu2+ [cytosol] -> ADP [cytosol] + Phosphate [cytosol] + Cu2+ [extracellular] + H+ [cytosol]
   Genes: 863369_._3_._peg_._1388 or 863369_._3_._peg_._220

90. Mg2+-importing ATPase, EC 3.6.3.2, 7.2.2.m
   H2O [cytosol] + ATP [cytosol] + Mg [extracellular] -> ADP [cytosol] + Phosphate [cytosol] + H+ [cytosol] + Mg [cytosol]

91. magnesium transport in/out via permease (no H+), EC 1.A.35.-.-
   Mg [cytosol] <-> Mg [extracellular]
   Genes: 863369_._3_._peg_._960